One subsystem of Pseudomonas_SEED_model (Devlin-Moyer/macaw), a genome-scale metabolic model of Pseudomonas putida KT2440: 3 reactions and 5 genes.
The model file names no subsystems; reactions are grouped by the subsystem or pathway that their identifiers have in BiGG, VMH, KEGG or MetaCyc, so a group may be only a fragment of its pathway.

- L-Glutamate <-> D-Glutamate in the cytosol_0. glutamate racemase (EC 5.1.1.3), encoded by PP_0736 or (PP_3790 or PP_5228).
- D-Glutamate <-> H2O + 5-Oxo-D-proline in the cytosol_0. D glutamate hydro lyase cyclizing 5 oxo D proline forming (EC 4.2.1.48), encoded by PP_1769.
- ATP + D-Glutamate + UDP-N-acetylmuramoyl-L-alanine -> ADP + Phosphate + H+ + UDP-N-acetylmuramoyl-L-alanyl-D-glutamate in the cytosol_0. UDP-N-acetylmuramoyl-L-alanine:D-glutamate ligase(ADP-forming) (EC 6.3.2.9), encoded by PP_1335.

Genes: PP_1769, PP_1335, PP_0736, PP_3790, PP_5228

Subsystem: D-Glutamine and D-glutamate metabolism